Pathway: Pinene, camphor and geraniol degradation - Thalassolituus oleivorans R6-15
KEGG pathway tor00907
Organism: Thalassolituus oleivorans R6-15 (Prokaryotes > Bacteria > other Gammaproteobacteria > Thalassolituus)
Derived from the reference map by orthology, which does not show that the pathway is active here.
Class: Metabolism > Metabolism of terpenoids and polyketides

Reactions
* Geraniol => Geranial. Geraniol + NADP+ <=> Geranial + NADPH + H+ (R03581, EC 1.1.1.183). Catalysed by alcohol/geraniol dehydrogenase (NADP+): R615_15570.
* 7-Methyl-3-oxo-6-octenoyl-CoA => 5-Methylhex-4-enoyl-CoA. 7-Methyl-3-oxo-6-octenoyl-CoA + CoA <=> 5-Methylhex-4-enoyl-CoA + Acetyl-CoA (R08091, EC 2.3.1.16). Catalysed by acetyl-CoA acyltransferase: fadA (R615_11670).
* (2E)-5-Methylhexa-2,4-dienoyl-CoA => 3-Hydroxy-5-methylhex-4-enoyl-CoA. (2E)-5-Methylhexa-2,4-dienoyl-CoA + H2O <=> 3-Hydroxy-5-methylhex-4-enoyl-CoA (R08093, EC 4.2.1.17). Catalysed by 3-hydroxyacyl-CoA dehydrogenase / enoyl-CoA hydratase / 3-hydroxybutyryl-CoA epimerase: R615_13825; 3-hydroxyacyl-CoA dehydrogenase / enoyl-CoA hydratase / 3-hydroxybutyryl-CoA epimerase / enoyl-CoA isomerase: fadB (R615_11675).
* 3-Hydroxy-5-methylhex-4-enoyl-CoA => 5-Methyl-3-oxo-4-hexenoyl-CoA. 3-Hydroxy-5-methylhex-4-enoyl-CoA + NAD+ <=> 5-Methyl-3-oxo-4-hexenoyl-CoA + NADH + H+ (R08094, EC 1.1.1.35). Catalysed by 3-hydroxyacyl-CoA dehydrogenase / enoyl-CoA hydratase / 3-hydroxybutyryl-CoA epimerase: R615_13825; 3-hydroxyacyl-CoA dehydrogenase / enoyl-CoA hydratase / 3-hydroxybutyryl-CoA epimerase / enoyl-CoA isomerase: fadB.
* 5-Methyl-3-oxo-4-hexenoyl-CoA => 3-Methylcrotonyl-CoA. 5-Methyl-3-oxo-4-hexenoyl-CoA + CoA <=> 3-Methylcrotonyl-CoA + Acetyl-CoA (R08095, EC 2.3.1.16). Catalysed by acetyl-CoA acyltransferase: fadA.
* cis-2-Methyl-5-isopropylhexa-2,5-dienoyl-CoA => 3-Hydroxy-2,6-dimethyl-5-methylene-heptanoyl-CoA. cis-2-Methyl-5-isopropylhexa-2,5-dienoyl-CoA + H2O <=> 3-Hydroxy-2,6-dimethyl-5-methylene-heptanoyl-CoA (R06411, EC 4.2.1.17). Catalysed by 3-hydroxyacyl-CoA dehydrogenase / enoyl-CoA hydratase / 3-hydroxybutyryl-CoA epimerase: R615_13825; 3-hydroxyacyl-CoA dehydrogenase / enoyl-CoA hydratase / 3-hydroxybutyryl-CoA epimerase / enoyl-CoA isomerase: fadB.
* trans-2-Methyl-5-isopropylhexa-2,5-dienoyl-CoA => 3-Hydroxy-2,6-dimethyl-5-methylene-heptanoyl-CoA. trans-2-Methyl-5-isopropylhexa-2,5-dienoyl-CoA + H2O <=> 3-Hydroxy-2,6-dimethyl-5-methylene-heptanoyl-CoA (R06412, EC 4.2.1.17). Catalysed by 3-hydroxyacyl-CoA dehydrogenase / enoyl-CoA hydratase / 3-hydroxybutyryl-CoA epimerase: R615_13825; 3-hydroxyacyl-CoA dehydrogenase / enoyl-CoA hydratase / 3-hydroxybutyryl-CoA epimerase / enoyl-CoA isomerase: fadB.
* Nerol => cis-Citral. Nerol + NADP+ <=> cis-Citral + NADPH + H+ (R08083, EC 1.1.1.183). Catalysed by alcohol/geraniol dehydrogenase (NADP+): R615_15570.
